# Sulfur cycle - Mycobacterium florentinum
KEGG pathway mfj01320
Organism: Mycobacterium florentinum (Prokaryotes > Bacteria > Actinomycetota > Mycobacterium)
Genes are placed on KEGG's reference pathway by orthology. The organism may not use every step.
Class: Pathway map

Sulfur is one of the six most common chemical elements CHNOPS that constitute living organisms. This map shows a biogeochemical cycle of sulfur compounds and how different microorganisms are responsible for chemical transformations under different environments including atmospheric, hydrospheric and lithospheric environments. Details of chemical reactions and responsible enzymes are shown in map00920 for Sulfur metabolism. Here chemical transformations are represented by KEGG modules, including sulfur reduction from elemental sulfur to hydrogen sulfide by sulfur-reducing bacteria and archaea, sulfide oxidation from hydrogen sulfide to elemental sulfur by sulfur-oxidizing phototrophs, sulfur oxidataion from thiosulfate to sulfate by sulfur-oxidizing chemotrophs, dissimilatory sulfate reduction by sulfate-reducing bacteria and archaea, and assimilatory sulfate reduction by both prokaryotes and eukaryotes excluding animals.

## Assimilatory sulfate reduction, sulfate => H2S (module M00176, complete in this genome)
1. Sulfate => Adenylyl sulfate. ATP + Sulfate <=> Diphosphate + Adenylyl sulfate (R00529, EC 2.7.7.4). Catalysed by bifunctional enzyme CysN/CysC: MFLOJ_48430, cysNC (MFLOJ_49630); sulfate adenylyltransferase subunit 2: MFLOJ_48440, cysD (MFLOJ_49620).
2. Adenylyl sulfate => 3'-Phosphoadenylyl sulfate. ATP + Adenylyl sulfate <=> ADP + 3'-Phosphoadenylyl sulfate (R00509, EC 2.7.1.25). Catalysed by bifunctional enzyme CysN/CysC: MFLOJ_48430, cysNC.
3. 3'-Phosphoadenylyl sulfate => Sulfite. Thioredoxin + 3'-Phosphoadenylyl sulfate <=> Thioredoxin disulfide + Sulfite + Adenosine 3',5'-bisphosphate (R02021, EC 1.8.4.8). Catalysed by phosphoadenosine phosphosulfate reductase: cysH (MFLOJ_53150).
4. Sulfite => Hydrogen sulfide. Hydrogen sulfide + 3 NADP+ + 3 H2O <=> Sulfite + 3 NADPH + 3 H+ (R00858, EC 1.8.1.2). Catalysed by sulfite reductase (NADPH) flavoprotein alpha-component: MFLOJ_41680, MFLOJ_54070. Alternatively: Hydrogen sulfide + 6 Oxidized ferredoxin + 3 H2O <=> Sulfite + 6 Reduced ferredoxin + 6 H+ (R00859, EC 1.8.7.1). Catalysed by sulfite reductase (ferredoxin): sir (MFLOJ_53160).

## Further reactions
  Hydrogen sulfide => L-Cysteine. O-Acetyl-L-serine + Hydrogen sulfide <=> L-Cysteine + Acetate (R00897, EC 2.5.1.47). Catalysed by cysteine synthase: MFLOJ_39470, cysK1 (MFLOJ_53870).

## Modules complete in this genome
  Cysteine biosynthesis, serine => cysteine (M00021)
  Assimilatory sulfate reduction, sulfate => H2S (M00176)
